Lysine degradation in Lactiplantibacillus plantarum
Subsystem of Lactobacillus plantarum strain DF (Tjmoutinho/Lactobacillus), a genome-scale metabolic model of Lactiplantibacillus plantarum. It holds 3 reactions and 2 genes.
The model file names no subsystems; reactions are grouped by the subsystem or pathway that their identifiers have in BiGG, VMH, KEGG or MetaCyc, so a group may be only a fragment of its pathway.

1. L-3-Aminobutyryl-CoA ammonia-lyase, EC 4.3.1.14
   L-3-Aminobutyryl-CoA ⇌ NH3 + H+ + Crotonyl-CoA  (cytosol)
   Genes: 1590_._288_._peg_._1867

2. 6-Amino-2-oxohexanoate cyclation
   2-Oxo-6-aminocaproate → H2O + H+ + delta1-Piperideine-2-carboxylate  (cytosol)

3. N2-(D-1-carboxylethyl)-L-lysine:NADP+ oxidoreductase (L-lysine-forming), EC 1.5.1.16
   H2O + NADP + Lysopine ⇌ NADPH + Pyruvate + L-Lysine + H+  (cytosol)
   Genes: 1590_._288_._peg_._589